Transport, extracellular in Oscillibacter sp KLE 1728
Subsystem of AGORA2 Oscillibacter sp KLE 1728, a genome-scale metabolic model of Oscillibacter sp KLE 1728, version 2.01. It holds 113 reactions and 111 genes.
Reactions are grouped by the subsystem they have in other AGORA2 strains.

1. meso-2,6-Diaminoheptanedioate transport via proton symport, reversible (26DAPt2r)
   meso-2,6-Diaminoheptanedioate [extracellular] + proton [extracellular] <-> meso-2,6-Diaminoheptanedioate [cytoplasm] + proton [cytoplasm]

2. 3-Hydroxyphenylacetate transport in via proton symport reversible (33HPHACt2r)
   3-Hydroxyphenylacetate [extracellular] + proton [extracellular] <-> 3-Hydroxyphenylacetate [cytoplasm] + proton [cytoplasm]

3. (3,4-dihydroxyphenyl)acetate transport in via proton symport reversible (34DHPHAt2r)
   (3,4-dihydroxyphenyl)acetate [extracellular] + proton [extracellular] <-> (3,4-dihydroxyphenyl)acetate [cytoplasm] + proton [cytoplasm]

4. Acetaldehyde Reversible Transport (ACALDt)
   Acetaldehyde [extracellular] <-> Acetaldehyde [cytoplasm]

5. acetate transporter (ACtr)
   Acetate [extracellular] <-> Acetate [cytoplasm]

6. adenine transport in via proton symport, reversible (ADEt2r)
   Adenine [extracellular] + proton [extracellular] <-> Adenine [cytoplasm] + proton [cytoplasm]

7. L-alanyl-L-aspartate transport via ABC system (ALAASPabc)
   L-alanyl-L-aspartate [extracellular] + ATP [cytoplasm] + Water [cytoplasm] -> ADP [cytoplasm] + L-alanyl-L-aspartate [cytoplasm] + proton [cytoplasm] + hydrogenphosphate [cytoplasm]
   Genes: HMPREF1545_RS03025 or HMPREF1545_RS17650 or HMPREF1545_RS16750 or HMPREF1545_RS16760 or HMPREF1545_RS16755 or HMPREF1545_RS17655 or HMPREF1545_RS14565 or HMPREF1545_RS18445 or HMPREF1545_RS16905 or HMPREF1545_RS03045 or HMPREF1545_RS17670 or HMPREF1545_RS03365 or HMPREF1545_RS16770 or HMPREF1545_RS07665

8. L-alanyl-L-glutamine transport via ABC system (ALAGLNabc)
   L-alanyl-L-glutamine [extracellular] + ATP [cytoplasm] + Water [cytoplasm] -> ADP [cytoplasm] + L-alanyl-L-glutamine [cytoplasm] + proton [cytoplasm] + hydrogenphosphate [cytoplasm]
   Genes: HMPREF1545_RS03025 or HMPREF1545_RS17650 or HMPREF1545_RS16750 or HMPREF1545_RS16760 or HMPREF1545_RS17655 or HMPREF1545_RS16755 or HMPREF1545_RS18445 or HMPREF1545_RS14565 or HMPREF1545_RS16905 or HMPREF1545_RS17670 or HMPREF1545_RS03045 or HMPREF1545_RS07665 or HMPREF1545_RS03365 or HMPREF1545_RS16770

9. L-alanyl-L-glutamate transport via ABC system (ALAGLUabc)
   L-alanyl-L-glutamate [extracellular] + ATP [cytoplasm] + Water [cytoplasm] -> ADP [cytoplasm] + L-alanyl-L-glutamate [cytoplasm] + proton [cytoplasm] + hydrogenphosphate [cytoplasm]
   Genes: HMPREF1545_RS17650 or HMPREF1545_RS16750 or HMPREF1545_RS03025 or HMPREF1545_RS16760 or HMPREF1545_RS17655 or HMPREF1545_RS16755 or HMPREF1545_RS16905 or HMPREF1545_RS17670 or HMPREF1545_RS03045 or HMPREF1545_RS14565 or HMPREF1545_RS18445 or HMPREF1545_RS07665 or HMPREF1545_RS03365 or HMPREF1545_RS16770

10. L-alanylglycine transport via ABC system (ALAGLYabc)
   L-alanylglycine [extracellular] + ATP [cytoplasm] + Water [cytoplasm] -> ADP [cytoplasm] + L-alanylglycine [cytoplasm] + proton [cytoplasm] + hydrogenphosphate [cytoplasm]
   Genes: HMPREF1545_RS03025 or HMPREF1545_RS16750 or HMPREF1545_RS17650 or HMPREF1545_RS16760 or HMPREF1545_RS16755 or HMPREF1545_RS17655 or HMPREF1545_RS18445 or HMPREF1545_RS14565 or HMPREF1545_RS03045 or HMPREF1545_RS17670 or HMPREF1545_RS16905 or HMPREF1545_RS16770 or HMPREF1545_RS03365 or HMPREF1545_RS07665

11. L-alanyl-L-histidine transport via ABC system (ALAHISabc)
   L-alanyl-L-histidine [extracellular] + ATP [cytoplasm] + Water [cytoplasm] -> ADP [cytoplasm] + L-alanyl-L-histidine [cytoplasm] + proton [cytoplasm] + hydrogenphosphate [cytoplasm]
   Genes: HMPREF1545_RS03025 or HMPREF1545_RS17650 or HMPREF1545_RS16750 or HMPREF1545_RS16760 or HMPREF1545_RS17655 or HMPREF1545_RS16755 or HMPREF1545_RS03045 or HMPREF1545_RS17670 or HMPREF1545_RS16905 or HMPREF1545_RS18445 or HMPREF1545_RS14565 or HMPREF1545_RS03365 or HMPREF1545_RS16770 or HMPREF1545_RS07665

12. L-alanyl-L-leucine transport via ABC system (ALALEUabc)
   L-alanyl-L-leucine [extracellular] + ATP [cytoplasm] + Water [cytoplasm] -> ADP [cytoplasm] + L-alanyl-L-leucine [cytoplasm] + proton [cytoplasm] + hydrogenphosphate [cytoplasm]
   Genes: HMPREF1545_RS17650 or HMPREF1545_RS16750 or HMPREF1545_RS03025 or HMPREF1545_RS16760 or HMPREF1545_RS16755 or HMPREF1545_RS17655 or HMPREF1545_RS14565 or HMPREF1545_RS18445 or HMPREF1545_RS03045 or HMPREF1545_RS17670 or HMPREF1545_RS16905 or HMPREF1545_RS16770 or HMPREF1545_RS03365 or HMPREF1545_RS07665

13. L-alanyl-L-threonine transport via ABC system (ALATHRabc)
   L-alanyl-L-threonine [extracellular] + ATP [cytoplasm] + Water [cytoplasm] -> ADP [cytoplasm] + L-alanyl-L-threonine [cytoplasm] + proton [cytoplasm] + hydrogenphosphate [cytoplasm]
   Genes: HMPREF1545_RS03025 or HMPREF1545_RS16750 or HMPREF1545_RS17650 or HMPREF1545_RS16760 or HMPREF1545_RS17655 or HMPREF1545_RS16755 or HMPREF1545_RS18445 or HMPREF1545_RS14565 or HMPREF1545_RS16905 or HMPREF1545_RS03045 or HMPREF1545_RS17670 or HMPREF1545_RS16770 or HMPREF1545_RS03365 or HMPREF1545_RS07665

14. Alanine-Sodium symporter (ALAt4r)
   L-alanine [extracellular] + Sodium [extracellular] <-> L-alanine [cytoplasm] + Sodium [cytoplasm]
   Genes: HMPREF1545_RS02145

15. Allatoin transport in via proton symport (ALLTNt2r)
   Allantoin [extracellular] + proton [extracellular] <-> Allantoin [cytoplasm] + proton [cytoplasm]
   Genes: HMPREF1545_RS03165

16. L-arabinose transport via ABC system (ARBabc), EC 3.6.3.17
   L-arabinose [extracellular] + ATP [cytoplasm] + Water [cytoplasm] -> ADP [cytoplasm] + L-arabinose [cytoplasm] + proton [cytoplasm] + hydrogenphosphate [cytoplasm]
   Genes: HMPREF1545_RS15480

17. arsenobetaine transport in via ABC system (ARSENBabc)
   Arsenobetaine [extracellular] + ATP [cytoplasm] + Water [cytoplasm] -> ADP [cytoplasm] + Arsenobetaine [cytoplasm] + proton [cytoplasm] + hydrogenphosphate [cytoplasm]
   Genes: unknown gene and HMPREF1545_RS03870 and HMPREF1545_RS03870

18. Transport of (R)-3-hydroxybutanoate [extraorganism-cytosol](passive) (BHBtp)
   (R)-3-hydroxybutyrate [extracellular] <-> (R)-3-hydroxybutyrate [cytoplasm]
   Genes: HMPREF1545_RS06370 or HMPREF1545_RS01970

19. Biotin transport via ABC system (BTNabc)
   ATP [cytoplasm] + Biotin [extracellular] + Water [cytoplasm] -> ADP [cytoplasm] + Biotin [cytoplasm] + proton [cytoplasm] + hydrogenphosphate [cytoplasm]
   Genes: HMPREF1545_RS09670

20. Butyrate Transport via Proton Symport, Reversible (BUTt2r)
   Butyrate [extracellular] + proton [extracellular] <-> Butyrate [cytoplasm] + proton [cytoplasm]

21. Calcium transport via proton antiport, irreversible (CAt4i)
   calcium(2+) [extracellular] + proton [cytoplasm] -> calcium(2+) [cytoplasm] + proton [extracellular]

22. cadmium transport out via ABC system (CD2abc1), EC 3.6.3.3, 3.6.3.46
   ATP [cytoplasm] + Cadmium [cytoplasm] + Water [cytoplasm] -> ADP [cytoplasm] + Cadmium [extracellular] + proton [cytoplasm] + hydrogenphosphate [cytoplasm]
   Genes: HMPREF1545_RS16720 or HMPREF1545_RS10365 or HMPREF1545_RS03730 or HMPREF1545_RS16715 or HMPREF1545_RS09525 or HMPREF1545_RS02960 or HMPREF1545_RS05165

23. L-cysteinylglycine transport via ABC system (CGLYabc)
   ATP [cytoplasm] + L-cysteinylglycine [extracellular] + Water [cytoplasm] -> ADP [cytoplasm] + L-cysteinylglycine [cytoplasm] + proton [cytoplasm] + hydrogenphosphate [cytoplasm]
   Genes: HMPREF1545_RS03025 or HMPREF1545_RS16750 or HMPREF1545_RS17650 or HMPREF1545_RS16760 or HMPREF1545_RS16755 or HMPREF1545_RS17655 or HMPREF1545_RS14565 or HMPREF1545_RS18445 or HMPREF1545_RS16905 or HMPREF1545_RS03045 or HMPREF1545_RS17670 or HMPREF1545_RS07665 or HMPREF1545_RS03365 or HMPREF1545_RS16770

24. CO2 Transporter via Diffusion (CO2t)
   Carbon dioxide [extracellular] <-> Carbon dioxide [cytoplasm]

25. cobalt transport in/out via permease (no H+) (COBALTt5)
   Co2+ [cytoplasm] <-> Co2+ [extracellular]
   Genes: HMPREF1545_RS06040

26. chromate transport out via proton antiport (CRO4t3)
   chromate [cytoplasm] + proton [extracellular] <-> chromate [extracellular] + proton [cytoplasm]
   Genes: HMPREF1545_RS17905 or HMPREF1545_RS00165 or HMPREF1545_RS17910

27. cytosine transport in via proton symport (CSNt2)
   cytosine [extracellular] + proton [extracellular] -> cytosine [cytoplasm] + proton [cytoplasm]
   Genes: HMPREF1545_RS03165

28. Crotono-betaine ABC transport (CTBTabc)
   ATP [cytoplasm] + crotonobetaine [extracellular] + Water [cytoplasm] -> ADP [cytoplasm] + crotonobetaine [cytoplasm] + proton [cytoplasm] + hydrogenphosphate [cytoplasm]
   Genes: HMPREF1545_RS03870 and HMPREF1545_RS03870 and unknown gene

29. 2-dehydro-3-deoxy-D-gluconate transport via proton symport, reversible (DDGLCNt2r)
   2-Dehydro-3-deoxy-D-gluconate [extracellular] + proton [extracellular] <-> 2-Dehydro-3-deoxy-D-gluconate [cytoplasm] + proton [cytoplasm]
   Genes: HMPREF1545_RS10195 or HMPREF1545_RS17380

30. Deoxyribose transport via ABC system (DRIBabc)
   ATP [cytoplasm] + 2-deoxy-D-ribose [extracellular] + Water [cytoplasm] -> ADP [cytoplasm] + 2-deoxy-D-ribose [cytoplasm] + proton [cytoplasm] + hydrogenphosphate [cytoplasm]
   Genes: (HMPREF1545_RS06970 or HMPREF1545_RS12880 or HMPREF1545_RS11345 or HMPREF1545_RS12765 or HMPREF1545_RS11390) and unknown genes and (HMPREF1545_RS12875 or HMPREF1545_RS06975 or HMPREF1545_RS03065 or HMPREF1545_RS03070 or HMPREF1545_RS11340 or HMPREF1545_RS11395)

31. D-Lactate Transport via Proton Symport (D_LACt2)
   proton [extracellular] + D-lactate [extracellular] <-> proton [cytoplasm] + D-lactate [cytoplasm]

32. Ethanolamine transport in via proton symport (ETHAt2)
   Ethanolamine [extracellular] + proton [extracellular] -> Ethanolamine [cytoplasm] + proton [cytoplasm]
   Genes: HMPREF1545_RS02605

33. ethanol reversible transport via proton symport (ETOHt2r)
   Ethanol [extracellular] + proton [extracellular] <-> Ethanol [cytoplasm] + proton [cytoplasm]

34. iron (II) transport via ABC system (FE2abc)
   ATP [cytoplasm] + Fe2+ [extracellular] + Water [cytoplasm] -> ADP [cytoplasm] + Fe2+ [cytoplasm] + proton [cytoplasm] + hydrogenphosphate [cytoplasm]
   Genes: HMPREF1545_RS11100 or HMPREF1545_RS08710

35. iron (III) transport via ABC system (FE3abc), EC 3.6.3.30
   ATP [cytoplasm] + Fe3+ [extracellular] + Water [cytoplasm] -> ADP [cytoplasm] + Fe3+ [cytoplasm] + proton [cytoplasm] + hydrogenphosphate [cytoplasm]

36. Folate Transport via Proton Symport (FOLt)
   Folate [extracellular] + proton [extracellular] <-> Folate [cytoplasm] + proton [cytoplasm]

37. formate transport via diffusion (FORt)
   Formate [extracellular] <-> Formate [cytoplasm]

38. fumarate reversible transport via symport (FUMt2r)
   Fumarate [extracellular] + proton [extracellular] <-> Fumarate [cytoplasm] + proton [cytoplasm]
   Genes: HMPREF1545_RS04650 or HMPREF1545_RS09400 or HMPREF1545_RS18230

39. gbbtn[c] ABC transport (GBBTNabc)
   ATP [cytoplasm] + gamma-butyrobetaine [extracellular] + Water [cytoplasm] -> ADP [cytoplasm] + gamma-butyrobetaine [cytoplasm] + proton [cytoplasm] + hydrogenphosphate [cytoplasm]
   Genes: unknown gene and HMPREF1545_RS03870 and HMPREF1545_RS03870

40. D-glucose transport via ABC system (GLCabc), EC 3.6.3.17
   ATP [cytoplasm] + D-glucose [extracellular] + Water [cytoplasm] -> ADP [cytoplasm] + D-glucose [cytoplasm] + proton [cytoplasm] + hydrogenphosphate [cytoplasm]
   Genes: HMPREF1545_RS15480

41. L-glutamate transport via proton symport, reversible (GLUt2r)
   L-glutamate [extracellular] + proton [extracellular] <-> L-glutamate [cytoplasm] + proton [cytoplasm]
   Genes: HMPREF1545_RS10075

42. Glycyl-L-asparagine transport via ABC system (GLYASNabc)
   ATP [cytoplasm] + Glycyl-L-asparagine [extracellular] + Water [cytoplasm] -> ADP [cytoplasm] + Glycyl-L-asparagine [cytoplasm] + proton [cytoplasm] + hydrogenphosphate [cytoplasm]
   Genes: HMPREF1545_RS16750 or HMPREF1545_RS17650 or HMPREF1545_RS03025 or HMPREF1545_RS16760 or HMPREF1545_RS16755 or HMPREF1545_RS17655 or HMPREF1545_RS17670 or HMPREF1545_RS03045 or HMPREF1545_RS16905 or HMPREF1545_RS14565 or HMPREF1545_RS18445 or HMPREF1545_RS07665 or HMPREF1545_RS16770 or HMPREF1545_RS03365

43. Glycyl-L-aspartate transport via ABC system (GLYASPabc)
   ATP [cytoplasm] + Glycyl-L-aspartate [extracellular] + Water [cytoplasm] -> ADP [cytoplasm] + Glycyl-L-aspartate [cytoplasm] + proton [cytoplasm] + hydrogenphosphate [cytoplasm]
   Genes: HMPREF1545_RS03025 or HMPREF1545_RS16750 or HMPREF1545_RS17650 or HMPREF1545_RS16760 or HMPREF1545_RS16755 or HMPREF1545_RS17655 or HMPREF1545_RS16905 or HMPREF1545_RS17670 or HMPREF1545_RS03045 or HMPREF1545_RS18445 or HMPREF1545_RS14565 or HMPREF1545_RS07665 or HMPREF1545_RS03365 or HMPREF1545_RS16770

44. Glycine betaine transport via ABC system (GLYBabc)
   ATP [cytoplasm] + glycine betaine [extracellular] + Water [cytoplasm] -> ADP [cytoplasm] + glycine betaine [cytoplasm] + proton [cytoplasm] + hydrogenphosphate [cytoplasm]
   Genes: (HMPREF1545_RS03870 and HMPREF1545_RS03870 and unknown gene) or HMPREF1545_RS03865 or HMPREF1545_RS06415 or HMPREF1545_RS13065 or HMPREF1545_RS13055 or HMPREF1545_RS13060 or HMPREF1545_RS03875

45. Gly-Cys ABC transporter (GLYCYSabc)
   ATP [cytoplasm] + Gly-Cys [extracellular] + Water [cytoplasm] -> ADP [cytoplasm] + Gly-Cys [cytoplasm] + proton [cytoplasm] + hydrogenphosphate [cytoplasm]
   Genes: HMPREF1545_RS03025 or HMPREF1545_RS16750 or HMPREF1545_RS17650 or HMPREF1545_RS16760 or HMPREF1545_RS16755 or HMPREF1545_RS17655 or HMPREF1545_RS17670 or HMPREF1545_RS03045 or HMPREF1545_RS16905 or HMPREF1545_RS14565 or HMPREF1545_RS18445 or HMPREF1545_RS16770 or HMPREF1545_RS03365 or HMPREF1545_RS07665

46. Glycyl-L-glutamine transport via ABC system (GLYGLNabc)
   ATP [cytoplasm] + Glycyl-L-glutamine [extracellular] + Water [cytoplasm] -> ADP [cytoplasm] + Glycyl-L-glutamine [cytoplasm] + proton [cytoplasm] + hydrogenphosphate [cytoplasm]
   Genes: HMPREF1545_RS03025 or HMPREF1545_RS17650 or HMPREF1545_RS16750 or HMPREF1545_RS16760 or HMPREF1545_RS17655 or HMPREF1545_RS16755 or HMPREF1545_RS18445 or HMPREF1545_RS14565 or HMPREF1545_RS16905 or HMPREF1545_RS03045 or HMPREF1545_RS17670 or HMPREF1545_RS03365 or HMPREF1545_RS16770 or HMPREF1545_RS07665

47. Glycyl-L-glutamate transport via ABC system (GLYGLUabc)
   ATP [cytoplasm] + Glycyl-L-glutamate [extracellular] + Water [cytoplasm] -> ADP [cytoplasm] + Glycyl-L-glutamate [cytoplasm] + proton [cytoplasm] + hydrogenphosphate [cytoplasm]
   Genes: HMPREF1545_RS03025 or HMPREF1545_RS17650 or HMPREF1545_RS16750 or HMPREF1545_RS16760 or HMPREF1545_RS17655 or HMPREF1545_RS16755 or HMPREF1545_RS03045 or HMPREF1545_RS17670 or HMPREF1545_RS16905 or HMPREF1545_RS18445 or HMPREF1545_RS14565 or HMPREF1545_RS16770 or HMPREF1545_RS03365 or HMPREF1545_RS07665

48. Transport of Glycylleucine by the Apical Pept1 Amino Acid Transporters (GLYLEUPEPT1tc)
   Glycylleucine [extracellular] + proton [extracellular] -> Glycylleucine [cytoplasm] + proton [cytoplasm]
   Genes: HMPREF1545_RS03025 or HMPREF1545_RS16750 or HMPREF1545_RS17650 or HMPREF1545_RS16760 or HMPREF1545_RS16755 or HMPREF1545_RS17655 or HMPREF1545_RS16905 or HMPREF1545_RS17670 or HMPREF1545_RS03045 or HMPREF1545_RS14565 or HMPREF1545_RS18445 or HMPREF1545_RS16770 or HMPREF1545_RS03365 or HMPREF1545_RS07665

49. Glycyl-L-methionine transport via ABC system (GLYMETabc)
   ATP [cytoplasm] + Glycyl-L-methionine [extracellular] + Water [cytoplasm] -> ADP [cytoplasm] + Glycyl-L-methionine [cytoplasm] + proton [cytoplasm] + hydrogenphosphate [cytoplasm]
   Genes: HMPREF1545_RS03025 or HMPREF1545_RS17650 or HMPREF1545_RS16750 or HMPREF1545_RS16760 or HMPREF1545_RS16755 or HMPREF1545_RS17655 or HMPREF1545_RS16905 or HMPREF1545_RS17670 or HMPREF1545_RS03045 or HMPREF1545_RS14565 or HMPREF1545_RS18445 or HMPREF1545_RS07665 or HMPREF1545_RS16770 or HMPREF1545_RS03365

50. Glycyl-L-phenylalanine transport via ABC system (GLYPHEabc)
   ATP [cytoplasm] + Glycylphenylalanine [extracellular] + Water [cytoplasm] -> ADP [cytoplasm] + Glycylphenylalanine [cytoplasm] + proton [cytoplasm] + hydrogenphosphate [cytoplasm]
   Genes: HMPREF1545_RS16750 or HMPREF1545_RS17650 or HMPREF1545_RS03025 or HMPREF1545_RS16760 or HMPREF1545_RS17655 or HMPREF1545_RS16755 or HMPREF1545_RS18445 or HMPREF1545_RS14565 or HMPREF1545_RS16905 or HMPREF1545_RS17670 or HMPREF1545_RS03045 or HMPREF1545_RS07665 or HMPREF1545_RS03365 or HMPREF1545_RS16770

51. Glycyl-L-proline transport via ABC system (GLYPROabc)
   ATP [cytoplasm] + Glycylproline [extracellular] + Water [cytoplasm] -> ADP [cytoplasm] + Glycylproline [cytoplasm] + proton [cytoplasm] + hydrogenphosphate [cytoplasm]
   Genes: HMPREF1545_RS17650 or HMPREF1545_RS16750 or HMPREF1545_RS03025 or HMPREF1545_RS16760 or HMPREF1545_RS17655 or HMPREF1545_RS16755 or HMPREF1545_RS16905 or HMPREF1545_RS17670 or HMPREF1545_RS03045 or HMPREF1545_RS14565 or HMPREF1545_RS18445 or HMPREF1545_RS16770 or HMPREF1545_RS03365 or HMPREF1545_RS07665

52. Glycyl-L-tyrosine transport via ABC system (GLYTYRabc)
   ATP [cytoplasm] + Glycyl-L-tyrosine [extracellular] + Water [cytoplasm] -> ADP [cytoplasm] + Glycyl-L-tyrosine [cytoplasm] + proton [cytoplasm] + hydrogenphosphate [cytoplasm]
   Genes: HMPREF1545_RS03025 or HMPREF1545_RS17650 or HMPREF1545_RS16750 or HMPREF1545_RS16760 or HMPREF1545_RS17655 or HMPREF1545_RS16755 or HMPREF1545_RS16905 or HMPREF1545_RS17670 or HMPREF1545_RS03045 or HMPREF1545_RS14565 or HMPREF1545_RS18445 or HMPREF1545_RS16770 or HMPREF1545_RS03365 or HMPREF1545_RS07665

53. glycine reversible transport via sodium symport (GLYt4r)
   Glycine [extracellular] + Sodium [extracellular] <-> Glycine [cytoplasm] + Sodium [cytoplasm]
   Genes: HMPREF1545_RS07390

54. H2O Transport via Diffusion (H2Ot)
   Water [extracellular] <-> Water [cytoplasm]

55. Heme transport via ABC system (HEMEti), EC 3.6.3.41
   ATP [cytoplasm] + Water [cytoplasm] + Protoheme [extracellular] -> ADP [cytoplasm] + proton [cytoplasm] + Protoheme [cytoplasm] + hydrogenphosphate [cytoplasm]

56. Mercury (Hg+2) ABC transporter (HG2abc)
   ATP [cytoplasm] + Water [cytoplasm] + Hg2+ [cytoplasm] -> ADP [cytoplasm] + proton [cytoplasm] + Hg2+ [extracellular] + hydrogenphosphate [cytoplasm]
   Genes: HMPREF1545_RS10365 or HMPREF1545_RS16715 or HMPREF1545_RS03730 or HMPREF1545_RS16720 or HMPREF1545_RS05165 or HMPREF1545_RS09525 or HMPREF1545_RS02960

57. L-isoleucine transport via ABC system (ILEabc)
   ATP [cytoplasm] + Water [cytoplasm] + L-isoleucine [extracellular] -> ADP [cytoplasm] + proton [cytoplasm] + L-isoleucine [cytoplasm] + hydrogenphosphate [cytoplasm]
   Genes: HMPREF1545_RS15145 or HMPREF1545_RS11430 or HMPREF1545_RS12470 or HMPREF1545_RS12490 or HMPREF1545_RS15135 or HMPREF1545_RS12480 or HMPREF1545_RS11440 or HMPREF1545_RS11435 or HMPREF1545_RS15140 or HMPREF1545_RS12475 or HMPREF1545_RS15130 or HMPREF1545_RS12485 or HMPREF1545_RS11445

58. L-isoleucine reversible transport via proton symport (ILEt2r)
   proton [extracellular] + L-isoleucine [extracellular] <-> proton [cytoplasm] + L-isoleucine [cytoplasm]
   Genes: HMPREF1545_RS17425

59. Lanosterol transport (LANOSTt)
   lanosterol [extracellular] <-> lanosterol [cytoplasm]

60. L-leucine transport via ABC system (LEUabc)
   ATP [cytoplasm] + Water [cytoplasm] + L-leucine [extracellular] -> ADP [cytoplasm] + proton [cytoplasm] + L-leucine [cytoplasm] + hydrogenphosphate [cytoplasm]
   Genes: HMPREF1545_RS12470 or HMPREF1545_RS11430 or HMPREF1545_RS15145 or HMPREF1545_RS12490 or HMPREF1545_RS11440 or HMPREF1545_RS12480 or HMPREF1545_RS15135 or HMPREF1545_RS12475 or HMPREF1545_RS15140 or HMPREF1545_RS11435 or HMPREF1545_RS12485 or HMPREF1545_RS15130 or HMPREF1545_RS11445 or HMPREF1545_RS15125

61. L-leucine reversible transport via proton symport (LEUt2r)
   proton [extracellular] + L-leucine [extracellular] <-> proton [cytoplasm] + L-leucine [cytoplasm]
   Genes: HMPREF1545_RS17425

62. L-lysine transport out via proton antiport reversible (LYSt3r)
   proton [extracellular] + L-lysine [cytoplasm] <-> proton [cytoplasm] + L-lysine [extracellular]
   Genes: HMPREF1545_RS06960

63. maltohexaose transport via ABC system (MALTHXabc)
   ATP [cytoplasm] + Water [cytoplasm] + Maltohexaose [extracellular] -> ADP [cytoplasm] + proton [cytoplasm] + Maltohexaose [cytoplasm] + hydrogenphosphate [cytoplasm]
   Genes: HMPREF1545_RS15470 or HMPREF1545_RS15465

64. Maltotriose transport via ABC system (MALTTRabc), EC 3.6.3
   ATP [cytoplasm] + Water [cytoplasm] + maltotriose [extracellular] -> ADP [cytoplasm] + proton [cytoplasm] + maltotriose [cytoplasm] + hydrogenphosphate [cytoplasm]
   Genes: unknown gene and HMPREF1545_RS15465 and unknown gene and HMPREF1545_RS15470

65. maltose transport via ABC system (MALTabc), EC 3.6.3.19
   ATP [cytoplasm] + Water [cytoplasm] + Maltose [extracellular] -> ADP [cytoplasm] + proton [cytoplasm] + Maltose [cytoplasm] + hydrogenphosphate [cytoplasm]
   Genes: HMPREF1545_RS15480 or (unknown gene and HMPREF1545_RS15465 and HMPREF1545_RS15470)

66. L-methionyl-L-alanine transport via ABC system (METALAabc)
   ATP [cytoplasm] + Water [cytoplasm] + L-methionyl-L-alanine [extracellular] -> ADP [cytoplasm] + proton [cytoplasm] + L-methionyl-L-alanine [cytoplasm] + hydrogenphosphate [cytoplasm]
   Genes: HMPREF1545_RS16750 or HMPREF1545_RS17650 or HMPREF1545_RS03025 or HMPREF1545_RS16760 or HMPREF1545_RS17655 or HMPREF1545_RS16755 or HMPREF1545_RS16905 or HMPREF1545_RS03045 or HMPREF1545_RS17670 or HMPREF1545_RS18445 or HMPREF1545_RS14565 or HMPREF1545_RS03365 or HMPREF1545_RS16770 or HMPREF1545_RS07665

67. D-methionine transport via ABC system (METDabc)
   ATP [cytoplasm] + Water [cytoplasm] + D-Methionine [extracellular] -> ADP [cytoplasm] + proton [cytoplasm] + D-Methionine [cytoplasm] + hydrogenphosphate [cytoplasm]
   Genes: unknown gene and HMPREF1545_RS05300 and HMPREF1545_RS05295

68. L-methionine S-oxide transport via ABC system (METSOX1abc)
   ATP [cytoplasm] + Water [cytoplasm] + L-Methionine Sulfoxide [extracellular] -> ADP [cytoplasm] + proton [cytoplasm] + L-Methionine Sulfoxide [cytoplasm] + hydrogenphosphate [cytoplasm]
   Genes: unknown gene and HMPREF1545_RS05300 and HMPREF1545_RS05295

69. L-methionine R-oxide transport via ABC system (METSOX2abc)
   ATP [cytoplasm] + Water [cytoplasm] + L-methionine-R-sulfoxide [extracellular] -> ADP [cytoplasm] + proton [cytoplasm] + L-methionine-R-sulfoxide [cytoplasm] + hydrogenphosphate [cytoplasm]
   Genes: HMPREF1545_RS05295 and unknown gene and HMPREF1545_RS05300

70. L-methionine transport via ABC system (METabc)
   ATP [cytoplasm] + Water [cytoplasm] + L-methionine [extracellular] -> ADP [cytoplasm] + proton [cytoplasm] + L-methionine [cytoplasm] + hydrogenphosphate [cytoplasm]
   Genes: HMPREF1545_RS05295 and HMPREF1545_RS05300 and unknown gene

71. Menaquinone secretion (menaquinone 7) (MK7te)
   Menaquinone 7 [extracellular] -> Menaquinone 7 [cytoplasm]

72. manganese transport in via proton symport (MNt2)
   proton [extracellular] + Mn2+ [extracellular] -> proton [cytoplasm] + Mn2+ [cytoplasm]

73. Nicotinic acid transport by proton symport reversible (NACt2r)
   proton [cytoplasm] + Nicotinate [cytoplasm] <-> proton [extracellular] + Nicotinate [extracellular]

74. Sodium Proton Antiporter (H:Na Is 1:1) (NAt3_1)
   proton [extracellular] + Sodium [cytoplasm] <-> proton [cytoplasm] + Sodium [extracellular]
   Genes: HMPREF1545_RS02760 or (HMPREF1545_RS02760 and HMPREF1545_RS03835)

75. Transport of Ammonium ion (NH4tb), EC 3.2.1.18
   Ammonium [extracellular] <-> Ammonium [cytoplasm]

76. nitrate transport via ABC system (NO3abc)
   ATP [cytoplasm] + Water [cytoplasm] + Nitrate [extracellular] -> ADP [cytoplasm] + proton [cytoplasm] + Nitrate [cytoplasm] + hydrogenphosphate [cytoplasm]
   Genes: HMPREF1545_RS12275

77. O2 transport in via diffusion (O2t5i)
   O2 [extracellular] -> O2 [cytoplasm]

78. Fatty Acid Transport via Diffusion (OCDCAtr)
   octadecanoate (n-C18:0) [extracellular] <-> octadecanoate (n-C18:0) [cytoplasm]

79. Fatty Acid Transport via Diffusion (OCDCEAtr)
   octadecenoate (n-C18:1) [extracellular] <-> octadecenoate (n-C18:1) [cytoplasm]

80. Lead (Pb+2) ABC transporter (PBt)
   ATP [cytoplasm] + Water [cytoplasm] + Lead [cytoplasm] -> ADP [cytoplasm] + proton [cytoplasm] + Lead [extracellular] + hydrogenphosphate [cytoplasm]
   Genes: HMPREF1545_RS02960 or HMPREF1545_RS09525 or HMPREF1545_RS05165 or HMPREF1545_RS16720 or HMPREF1545_RS03730 or HMPREF1545_RS16715 or HMPREF1545_RS10365

81. L-phenylalanine reversible transport via proton symport (PHEt2r)
   proton [extracellular] + L-phenylalanine [extracellular] <-> proton [cytoplasm] + L-phenylalanine [cytoplasm]

82. phosphate transport via ABC system (PIabc), EC 3.6.3.27
   ATP [cytoplasm] + Water [cytoplasm] + hydrogenphosphate [extracellular] -> ADP [cytoplasm] + proton [cytoplasm] + 2 hydrogenphosphate [cytoplasm]
   Genes: HMPREF1545_RS06535 and HMPREF1545_RS06530 and HMPREF1545_RS06540 and HMPREF1545_RS06525

83. PIt7ir
   3 Sodium [extracellular] + hydrogenphosphate [extracellular] -> 3 Sodium [cytoplasm] + hydrogenphosphate [cytoplasm]
   Genes: HMPREF1545_RS15595

84. Transport of (R)-Pantothenate (PNTOte)
   (R)-Pantothenate [extracellular] <-> (R)-Pantothenate [cytoplasm]

85. L-proline transport via ABC system (PROabc)
   ATP [cytoplasm] + Water [cytoplasm] + L-proline [extracellular] -> ADP [cytoplasm] + proton [cytoplasm] + hydrogenphosphate [cytoplasm] + L-proline [cytoplasm]
   Genes: HMPREF1545_RS06415 or HMPREF1545_RS13065 or HMPREF1545_RS03865 or HMPREF1545_RS13055 or HMPREF1545_RS13060 or HMPREF1545_RS03875

86. Putrescine-ABC transport (PTRCabc), EC 3.6.3.31
   ATP [cytoplasm] + Water [cytoplasm] + Putrescine [extracellular] -> ADP [cytoplasm] + proton [cytoplasm] + hydrogenphosphate [cytoplasm] + Putrescine [cytoplasm]
   Genes: HMPREF1545_RS16500 and HMPREF1545_RS16495 and HMPREF1545_RS07360 and HMPREF1545_RS16505 and unknown gene and (HMPREF1545_RS11180 or HMPREF1545_RS16490) and unknown gene

87. Transport of Pyridoxal (PYDXtr)
   Pyridoxal [extracellular] <-> Pyridoxal [cytoplasm]

88. riboflavin transport in via proton symport reversible (RIBFLVt2r)
   proton [extracellular] + Riboflavin [extracellular] <-> proton [cytoplasm] + Riboflavin [cytoplasm]
   Genes: HMPREF1545_RS06060

89. Siroheme transport via ABC system (SHEMEabc)
   ATP [cytoplasm] + Water [cytoplasm] + Siroheme [extracellular] -> ADP [cytoplasm] + proton [cytoplasm] + hydrogenphosphate [cytoplasm] + Siroheme [cytoplasm]

90. sulfate transport in via proton symport (SO4t2)
   proton [extracellular] + sulfate [extracellular] <-> proton [cytoplasm] + sulfate [cytoplasm]

91. spermidine transport via ABC system (SPMDabc), EC 3.6.3.31
   ATP [cytoplasm] + Water [cytoplasm] + Spermidine [extracellular] -> ADP [cytoplasm] + proton [cytoplasm] + hydrogenphosphate [cytoplasm] + Spermidine [cytoplasm]
   Genes: HMPREF1545_RS16505 and unknown gene and (HMPREF1545_RS16490 or HMPREF1545_RS11180) and unknown gene and HMPREF1545_RS16495 and HMPREF1545_RS16500 and HMPREF1545_RS07360

92. succinate transport via proton symport (SUCCt2r)
   proton [extracellular] + Succinate [extracellular] <-> proton [cytoplasm] + Succinate [cytoplasm]
   Genes: HMPREF1545_RS09400 or HMPREF1545_RS04650 or HMPREF1545_RS18230

93. taurine transport via ABC system (TAURabc), EC 3.6.3.36
   ATP [cytoplasm] + Water [cytoplasm] + Taurine [extracellular] -> ADP [cytoplasm] + proton [cytoplasm] + hydrogenphosphate [cytoplasm] + Taurine [cytoplasm]
   Genes: HMPREF1545_RS12275

94. Thiamine Transport in via Proton Antiport (THMt3)
   proton [cytoplasm] + Thiamin [extracellular] <-> proton [extracellular] + Thiamin [cytoplasm]
   Genes: HMPREF1545_RS03165

95. L-tryptophan reversible transport via proton symport (TRPt2r)
   proton [extracellular] + L-tryptophan [extracellular] <-> proton [cytoplasm] + L-tryptophan [cytoplasm]

96. L-tyrosine reversible transport via proton symport (TYRt2r)
   proton [extracellular] + L-tyrosine [extracellular] <-> proton [cytoplasm] + L-tyrosine [cytoplasm]

97. uracil transport in via proton symport (URAt2)
   proton [extracellular] + uracil [extracellular] -> proton [cytoplasm] + uracil [cytoplasm]
   Genes: HMPREF1545_RS03165

98. L-valine transport via ABC system (VALabc)
   ATP [cytoplasm] + Water [cytoplasm] + L-valine [extracellular] -> ADP [cytoplasm] + proton [cytoplasm] + hydrogenphosphate [cytoplasm] + L-valine [cytoplasm]
   Genes: HMPREF1545_RS12470 or HMPREF1545_RS11430 or HMPREF1545_RS15145 or HMPREF1545_RS12490 or HMPREF1545_RS15135 or HMPREF1545_RS12480 or HMPREF1545_RS11440 or HMPREF1545_RS12475 or HMPREF1545_RS15140 or HMPREF1545_RS11435 or HMPREF1545_RS11445 or HMPREF1545_RS12485 or HMPREF1545_RS15130

99. L-valine reversible transport via proton symport (VALt2r)
   proton [extracellular] + L-valine [extracellular] <-> proton [cytoplasm] + L-valine [cytoplasm]
   Genes: HMPREF1545_RS17425

100. xanthine transport in via proton symport (XANt2)
   proton [extracellular] + Xanthine [extracellular] -> proton [cytoplasm] + Xanthine [cytoplasm]
   Genes: HMPREF1545_RS15565

101. zinc transport via ABC system (ZNabc), EC 3.6.3.5
   ATP [cytoplasm] + Water [cytoplasm] + Zinc [extracellular] -> ADP [cytoplasm] + proton [cytoplasm] + hydrogenphosphate [cytoplasm] + Zinc [cytoplasm]
   Genes: HMPREF1545_RS02685 and HMPREF1545_RS02690 and HMPREF1545_RS05355

102. Major Facilitator (Mfs) Tcdb:2.A.18.6.3 (r1144)
   L-glutamate [extracellular] + Sodium [extracellular] -> L-glutamate [cytoplasm] + Sodium [cytoplasm]
   Genes: HMPREF1545_RS10075 or HMPREF1545_RS04070 or HMPREF1545_RS01145

103. Y+Lat2 Utilized Transport (r1667)
   L-arginine [extracellular] + Ornithine [cytoplasm] <-> L-arginine [cytoplasm] + Ornithine [extracellular]
   Genes: HMPREF1545_RS12455

104. Major Facilitator(MFS) TCDB:2.A.1.14.6 (r2137)
   Chloride [extracellular] <-> Chloride [cytoplasm]
   Genes: HMPREF1545_RS03830

105. Copper transport via ABC system (Cuabc), EC 3.6.3.4
   ATP [cytoplasm] + Cu2+ [extracellular] + Water [cytoplasm] -> ADP [cytoplasm] + Cu2+ [cytoplasm] + proton [cytoplasm] + hydrogenphosphate [cytoplasm]
   Genes: HMPREF1545_RS10365 or HMPREF1545_RS16715 or HMPREF1545_RS03730 or HMPREF1545_RS16720 or HMPREF1545_RS05165 or HMPREF1545_RS09525 or HMPREF1545_RS02960

106. Copper export via ATPase (Cut1), EC 3.6.3, 3.6.3.4
   ATP [cytoplasm] + Cu2+ [cytoplasm] + Water [cytoplasm] -> ADP [cytoplasm] + Cu2+ [extracellular] + proton [cytoplasm] + hydrogenphosphate [cytoplasm]
   Genes: HMPREF1545_RS05165 or HMPREF1545_RS02960 or HMPREF1545_RS09525 or HMPREF1545_RS16715 or HMPREF1545_RS03730 or HMPREF1545_RS10365 or HMPREF1545_RS16720

107. H+/K+ Gastric/Non-Gastric P-ATPase And ABC ATPase (HKt), EC 3.6.3.10, 3.6.3.12
   ATP [cytoplasm] + Water [cytoplasm] + potassium [extracellular] -> ADP [cytoplasm] + proton [extracellular] + potassium [cytoplasm] + hydrogenphosphate [cytoplasm]
   Genes: HMPREF1545_RS13080 or HMPREF1545_RS13075 or HMPREF1545_RS13085

108. potassium transport via uniport reversible (facilitated diffusion) (Kt1r)
   potassium [extracellular] <-> potassium [cytoplasm]

109. potassium proton antiporter irreversible (Kt3)
   proton [extracellular] + potassium [cytoplasm] -> proton [cytoplasm] + potassium [extracellular]
   Genes: HMPREF1545_RS08290 or HMPREF1545_RS13100 or HMPREF1545_RS17350 or HMPREF1545_RS17345 or HMPREF1545_RS08285 or HMPREF1545_RS13105

110. magnesium transport via ABC system (MG2abc), EC 3.6.3.2
   ATP [cytoplasm] + Water [cytoplasm] + magnesium [extracellular] -> ADP [cytoplasm] + proton [cytoplasm] + magnesium [cytoplasm] + hydrogenphosphate [cytoplasm]

111. magnesium transport in/out via permease (no H+) (MGt5)
   magnesium [cytoplasm] <-> magnesium [extracellular]
   Genes: HMPREF1545_RS06040

112. D-ribose transport out via ABC system (RIBABCte)
   ATP [cytoplasm] + Water [cytoplasm] + D-ribose [cytoplasm] -> ADP [cytoplasm] + proton [cytoplasm] + hydrogenphosphate [cytoplasm] + D-ribose [extracellular]
   Genes: unknown gene and (HMPREF1545_RS12765 or HMPREF1545_RS11390 or HMPREF1545_RS12880 or HMPREF1545_RS11345 or HMPREF1545_RS06970) and (HMPREF1545_RS12875 or HMPREF1545_RS03065 or HMPREF1545_RS06975 or HMPREF1545_RS03070 or HMPREF1545_RS11340 or HMPREF1545_RS11395) and unknown gene

113. D-ribose transport via ABC system (RIBabc), EC 3.6.3.17
   ATP [cytoplasm] + Water [cytoplasm] + D-ribose [extracellular] -> ADP [cytoplasm] + proton [cytoplasm] + hydrogenphosphate [cytoplasm] + D-ribose [cytoplasm]
   Genes: unknown gene and (HMPREF1545_RS11390 or HMPREF1545_RS12765 or HMPREF1545_RS11345 or HMPREF1545_RS12880 or HMPREF1545_RS06970) and (HMPREF1545_RS11395 or HMPREF1545_RS11340 or HMPREF1545_RS06975 or HMPREF1545_RS03065 or HMPREF1545_RS12875 or HMPREF1545_RS03070) and unknown gene

Genes: HMPREF1545_RS03025, HMPREF1545_RS17650, HMPREF1545_RS16750, HMPREF1545_RS16760, HMPREF1545_RS16755, HMPREF1545_RS17655, HMPREF1545_RS14565, HMPREF1545_RS18445, HMPREF1545_RS16905, HMPREF1545_RS03045, HMPREF1545_RS17670, HMPREF1545_RS03365, HMPREF1545_RS16770, HMPREF1545_RS07665, HMPREF1545_RS02145, HMPREF1545_RS03165, HMPREF1545_RS15480, HMPREF1545_RS03870, HMPREF1545_RS06370, HMPREF1545_RS01970, HMPREF1545_RS09670, HMPREF1545_RS16720, HMPREF1545_RS10365, HMPREF1545_RS03730, HMPREF1545_RS16715, HMPREF1545_RS09525, HMPREF1545_RS02960, HMPREF1545_RS05165, HMPREF1545_RS06040, HMPREF1545_RS17905, HMPREF1545_RS00165, HMPREF1545_RS17910, HMPREF1545_RS10195, HMPREF1545_RS17380, HMPREF1545_RS06970, HMPREF1545_RS12880, HMPREF1545_RS11345, HMPREF1545_RS12765, HMPREF1545_RS11390, HMPREF1545_RS12875, HMPREF1545_RS06975, HMPREF1545_RS03065, HMPREF1545_RS03070, HMPREF1545_RS11340, HMPREF1545_RS11395, HMPREF1545_RS02605, HMPREF1545_RS11100, HMPREF1545_RS08710, HMPREF1545_RS04650, HMPREF1545_RS09400, HMPREF1545_RS18230, HMPREF1545_RS10075, HMPREF1545_RS03865, HMPREF1545_RS06415, HMPREF1545_RS13065, HMPREF1545_RS13055, HMPREF1545_RS13060, HMPREF1545_RS03875, HMPREF1545_RS07390, HMPREF1545_RS13080, HMPREF1545_RS13075, HMPREF1545_RS13085, HMPREF1545_RS15145, HMPREF1545_RS11430, HMPREF1545_RS12470, HMPREF1545_RS12490, HMPREF1545_RS15135, HMPREF1545_RS12480, HMPREF1545_RS11440, HMPREF1545_RS11435, HMPREF1545_RS15140, HMPREF1545_RS12475, HMPREF1545_RS15130, HMPREF1545_RS12485, HMPREF1545_RS11445, HMPREF1545_RS17425, HMPREF1545_RS08290, HMPREF1545_RS13100, HMPREF1545_RS17350, HMPREF1545_RS17345, HMPREF1545_RS08285, HMPREF1545_RS13105, HMPREF1545_RS15125, HMPREF1545_RS06960, HMPREF1545_RS15470, HMPREF1545_RS15465, HMPREF1545_RS05300, HMPREF1545_RS05295, HMPREF1545_RS02760, HMPREF1545_RS03835, HMPREF1545_RS12275, HMPREF1545_RS06535, HMPREF1545_RS06530, HMPREF1545_RS06540, HMPREF1545_RS06525, HMPREF1545_RS15595, HMPREF1545_RS16500, HMPREF1545_RS16495, HMPREF1545_RS07360, HMPREF1545_RS16505, HMPREF1545_RS11180, HMPREF1545_RS16490, HMPREF1545_RS06060, HMPREF1545_RS15565, HMPREF1545_RS02685, HMPREF1545_RS02690, HMPREF1545_RS05355, HMPREF1545_RS04070, HMPREF1545_RS01145, HMPREF1545_RS12455, HMPREF1545_RS03830